Path2Models BMID000000141117: Selenocompound metabolism
Organism: Xanthomonas campestris pv. campestris (strain B100)
11 reactions and 13 genes.
The model assigns no subsystems; reactions are grouped by the KEGG pathway of their KEGG reaction, so a group may be only a fragment of its pathway. Arrows are two-way because the pipeline did not curate directions.

reaction | equation | compartment | EC | gene rule | PMID
MNXR15372_i: Hydrogen selenide:NADP+ oxidoreductase | 2 H(+) + 3 H2O + 3 NADP(+) + hydrogen selenide <=> 5 H(+) + selenous acid + 3 NADPH | intracellular | 1.8.1.2, 1.8.1.9 | xccb100_2270 or xccb100_3261 | -
MNXR61124_i: R09367 | H(+) + selenous acid + 4 glutathione <=> glutathione disulfide(2-) + 3 H2O + selenodiglutathione(2-) | intracellular | - | - | -
MNXR57189_i: L-selenocysteine selenide-lyase (L-alanine-forming) | H(+) + L-alanine zwitterion + an oxidized electron acceptor + hydrogen selenide <=> AH2 + L-selenocysteine zwitterion | intracellular | 4.4.1.16 | xccb100_1392 | -
MNXR15849_i: O-phosphorylhomoserine:selenocysteine Se-(3-amino-3-carboxypropyl)transferase | H(+) + O-phosphonato-L-homoserine(2-) + L-selenocysteine zwitterion <=> H(+) + L-selenocystathionine + phosphate | intracellular | 2.5.1.-, 2.5.1.48 | xccb100_1298 | -
MNXR11613_i: O4-succinyl-L-homoserine:L-selenocysteine Se-(3-amino-3-carboxypropyl)transferase | H(+) + L-selenocystathionine + succinate(2-) <=> L-selenocysteine zwitterion + O-succinyl-L-homoserinate(1-) | intracellular | 2.5.1.48 | xccb100_1298 | -
MNXR55908_i: ATP:selenate adenylyltransferase | 2 H(+) + selenic acid + ATP <=> 2 H(+) + diphosphate(3-) + adenosine 5'-phosphoselenate | intracellular | 2.7.7.4 | xccb100_1005 or xccb100_1006 or MetaCyc_GHW4_1028_MONOMER | -
MNXR59708_i: Selenomethionine:tRNAMet ligase (AMP-forming) | diphosphate(3-) + AMP + Sem-tRNA(Met) <=> L-selenomethionine + ATP + tRNA(Met) | intracellular | 6.1.1.10 | xccb100_2958 | -
MNXR59707_i: Selenomethionine methanethiol-lyase (deaminating) | NH4(+) + 2-oxobutanoate + methylselenol <=> L-selenomethionine + H2O | intracellular | 4.4.1.1, 4.4.1.11 | xccb100_3752 | -
MNXR61122_i: 5-methyltetrahydropteroyltri-L-glutamate:L-selenohomocysteine Se-methyltransferase | 5 H(+) + L-selenomethionine + tetrahydropteroyltri-L-glutamate(4-) <=> 5 H(+) + selenohomocysteine + 5-methyltetrahydropteroyltri-L-glutamate(4-) | intracellular | 2.1.1.13, 2.1.1.14 | xccb100_0341 or xccb100_2760 or xccb100_2761 or MetaCyc_GHW4_344_MONOMER | -
MNXR61123_i: Se-methyl-L-selenocysteine methaneselenol-lyase (deaminating; pyruvate-forming) | H2O + Se-methyl-L-selenocysteine zwitterion <=> NH4(+) + pyruvate + methylselenol | intracellular | 4.4.1.16 | xccb100_1392 | -
MNXR61128_i: methaneselenol:NADP+ oxidoreductase | 2 H2O + 2 NADP(+) + methylselenol <=> 2 H(+) + Methylselenic acid + 2 NADPH | intracellular | 1.8.1.9 | xccb100_2270 or xccb100_3261 | -

Genes: xccb100_2270, xccb100_3261, xccb100_2958, xccb100_3752, xccb100_1298, xccb100_1392, xccb100_1005, xccb100_1006, MetaCyc_GHW4_1028_MONOMER, xccb100_0341, xccb100_2760, xccb100_2761, MetaCyc_GHW4_344_MONOMER